Citric Acid Cycle in an organism or community that the file does not name
Subsystem of SRR9220014.asm1 (Gibbons-Lab/2021_microbiome_course_data), a genome-scale metabolic model of an organism or community that the file does not name. It holds 19 reactions and 42 genes.
The model file names no subsystems; reactions are grouped by the subsystem or pathway that their identifiers have in BiGG, VMH, KEGG or MetaCyc, so a group may be only a fragment of its pathway.

1. Oxoglutarate dehydrogenase (dihydrolipoamide S-succinyltransferase) (AKGDb), EC 2.3.1.61
   CoA + S Succinyldihydrolipoamide → Dihydrolipoamide + Succinyl-CoA  (cytosol)
   Genes: k141_827_26

2. Succinyl-CoA synthetase (ADP-forming) (SUCOAS), EC 6.2.1.5
   ATP + CoA + Succinate ⇌ ADP + Phosphate + Succinyl-CoA  (cytosol)
   Genes: k141_1971_280 or k141_827_24 or (k141_827_24 and k141_827_25)

3. FRD, EC 1.3.5.1
   FADH2 + Fumarate → FAD + Succinate  (cytosol)
   Genes: (k141_827_28 and k141_827_29) or (k141_850_150 and k141_850_152 and k141_850_153)

4. Fumarate reductase (FRD3), EC 1.3.99.1
   2-Demethylmenaquinol 8 + Fumarate → 2-Demethylmenaquinone 8 + Succinate  (cytosol)
   Genes: k141_827_29 or (k141_827_28 and k141_827_29) or (k141_827_28 and k141_827_29 and k141_827_30 and k141_827_31) or (k141_850_150 and k141_850_151 and k141_850_152 and k141_850_153)

5. Fumarase (FUM), EC 4.2.1.2
   Fumarate + H2O ⇌ L-Malate  (cytosol)
   Genes: k141_1971_449 or k141_1971_450 or k141_629_358 or k141_629_359 or k141_850_119 or (k141_1971_449 and k141_850_119)

6. Malate dehydrogenase (MDH), EC 1.1.1.299, 1.1.1.37
   L-Malate + NAD+ ⇌ H+ + NADH + Oxaloacetate  (cytosol)
   Genes: k141_1434_1 or k141_1450_119 or k141_1709_36

7. Citrate synthase (CS), EC 2.3.3.1, 2.3.3.16, 2.3.3.3
   Acetyl-CoA + H2O + Oxaloacetate → Citrate + CoA + H+  (cytosol)
   Genes: k141_1622_3 or k141_641_20 or k141_827_33

8. Aconitate hydratase (ACONT), EC 4.2.1.3
   Citrate ⇌ Isocitrate  (cytosol)
   Genes: k141_1574_117 or k141_2383_248 or k141_2383_249 or k141_2383_291

9. Aconitase (half-reaction B, Isocitrate hydro-lyase) (ACONTb), EC 4.2.1.3
   Cis-Aconitate + H2O ⇌ Isocitrate  (cytosol)
   Genes: k141_1574_117 or k141_2383_248 or k141_2383_291 or k141_705_23

10. Isocitrate dehydrogenase (NADP) (ICDHyr), EC 1.1.1.42
   Isocitrate + NADP+ ⇌ 2-Oxoglutarate + CO2 + NADPH  (cytosol)
   Genes: k141_123_110

11. 2-Oxogluterate dehydrogenase (AKGDH), EC 1.2.1.52, 1.2.4.2, 1.8.1.4, 2.3.1.61
   2-Oxoglutarate + CoA + NAD+ → CO2 + NADH + Succinyl-CoA  (cytosol)
   Genes: (k141_2383_289 and k141_811_96) or (k141_827_26 and k141_827_27) or (k141_2383_289 and k141_827_26 and k141_827_27) or (k141_641_47 and k141_827_26 and k141_827_27)

12. MNXR84838 (KGD2)
   2-Oxoglutarate + CoA + 2 Oxidized ferredoxin → CO2 + 2 Reduced ferredoxin + H+ + Succinyl-CoA  (cytosol)
   Genes: k141_827_27

13. 2 oxoglutarate decarboxylase (OXGDC), EC 4.1.1.71
   2-Oxoglutarate + H+ → CO2 + Succinic semialdehyde  (cytosol)
   Genes: k141_1188_109 or k141_1188_17 or k141_827_27

14. Aconitase (half-reaction A, Citrate hydro-lyase) (ACONTa), EC 4.2.1.3
   Citrate ⇌ Cis-Aconitate + H2O  (cytosol)
   Genes: k141_1574_117 or k141_2383_248 or k141_2383_291 or k141_705_23

15. Citrate lyase (CITL), EC 4.1.3.6
   Citrate → Acetate + Oxaloacetate  (cytosol)
   Genes: (k141_827_115 and k141_827_116) or (k141_827_114 and k141_827_115 and k141_827_116) or (k141_827_114 and k141_827_115 and k141_827_116 and k141_827_117)

16. Malate dehydrogenase (ubiquinone 8 as acceptor) (MDH2)
   L-Malate + Ubiquinone-8 → Oxaloacetate + Ubiquinol-8  (cytosol)
   Genes: k141_1622_42

17. Malate dehydrogenase (menaquinone 8 as acceptor) (MDH3)
   L-Malate + Menaquinone 8 → Menaquinol 8 + Oxaloacetate  (cytosol)
   Genes: k141_1622_42

18. Fumarate reductase (FRD2)
   Fumarate + Menaquinol 8 → Menaquinone 8 + Succinate  (cytosol)
   Genes: k141_827_29 or (k141_827_28 and k141_827_29) or (k141_827_28 and k141_827_29 and k141_827_30 and k141_827_31) or (k141_850_150 and k141_850_151 and k141_850_152 and k141_850_153)

19. Succinate dehydrogenase (SUCD1), EC 1.3.5.1
   FADH2 + Fumarate → FAD + Succinate  (cytosol)
   Genes: k141_2036_44 or k141_629_319 or (k141_827_28 and k141_827_29) or (k141_850_150 and k141_850_152 and k141_850_153) or (k141_827_28 and k141_827_29 and k141_827_30 and k141_827_31)

Genes: k141_1574_117, k141_2383_248, k141_2383_249, k141_2383_291, k141_705_23, k141_2383_289, k141_811_96, k141_827_26, k141_827_27, k141_641_47, k141_827_115, k141_827_116, k141_827_114, k141_827_117, k141_1622_3, k141_641_20, k141_827_33, k141_827_28, k141_827_29, k141_850_150, k141_850_152, k141_850_153, k141_827_30, k141_827_31, k141_850_151, k141_1971_449, k141_1971_450, k141_629_358, k141_629_359, k141_850_119, k141_123_110, k141_1434_1, k141_1450_119, k141_1709_36, k141_1622_42, k141_1188_109, k141_1188_17, k141_2036_44, k141_629_319, k141_1971_280, k141_827_24, k141_827_25